One subsystem of Path2Models BMID000000142503, a genome-scale metabolic model of Cronobacter sakazakii ES15: 25 reactions and 35 genes.
The model assigns no subsystems; reactions are grouped by the KEGG pathway of their KEGG reaction, so a group may be only a fragment of its pathway. Arrows are two-way because the pipeline did not curate directions.

1. oxalosuccinate carboxy-lyase (2-oxoglutarate-forming), EC 1.1.1.41, 1.1.1.42, 4.1.1.-
   H(+) + oxalatosuccinate(3-) <-> CO(2) + 2-oxoglutarate  (intracellular)
   Genes: ES15_2352

2. R00621, EC 1.2.4.2
   2 H(+) + 2-oxoglutarate + Thiamine diphosphate <-> CO(2) + 3-Carboxy-1-hydroxypropyl-ThPP  (intracellular)
   Genes: ES15_2704 or ES15_2703 or ES15_3206

3. R03316, EC 1.2.4.2
   [Dihydrolipoyllysine-residue succinyltransferase] S-succinyldihydrolipoyllysine + Thiamine diphosphate <-> 3-Carboxy-1-hydroxypropyl-ThPP + Enzyme N6-(lipoyl)lysine  (intracellular)
   Genes: ES15_2704 or ES15_2703 or ES15_3206

4. R03270, EC 1.2.4.1
   H(+) + [Dihydrolipoyllysine-residue acetyltransferase] S-acetyldihydrolipoyllysine + Thiamine diphosphate <-> 2-Hydroxyethyl-ThPP + Enzyme N6-(lipoyl)lysine  (intracellular)
   Genes: ES15_3208 or ES15_3206 or ES15_3207

5. pyruvate:thiamin diphosphate acetaldehydetransferase (decarboxylating), EC 1.2.4.1, 2.2.1.6, 4.1.1.1
   H(+) + H(+) + pyruvate + Thiamine diphosphate <-> CO(2) + 2-Hydroxyethyl-ThPP  (intracellular)
   Genes: ES15_3208 or ES15_1122 or ES15_3243 or ES15_3244 or ES15_3711 or ES15_3712 or ES15_3206 or ES15_3207

6. ATP:oxaloacetate carboxy-lyase (transphosphorylating;phosphoenolpyruvate-forming), EC 4.1.1.49
   CO(2) + ADP + phosphoenolpyruvate <-> ATP + oxaloacetate  (intracellular)
   Genes: ES15_0266 or ES15_3728

7. acetyl-CoA:oxaloacetate C-acetyltransferase (thioester-hydrolysing), EC 2.3.3.1, 2.3.3.3, 4.1.3.7
   H2O + acetyl-CoA(4-) + oxaloacetate <-> H(+) + CoA + citrate  (intracellular)
   Genes: ES15_2709 or ES15_0598 or ES15_0599 or ES15_0600

8. citrate hydro-lyase (cis-aconitate-forming), EC 4.2.1.3, 4.2.1.4
   H2O + cis-aconitate(3-) <-> citrate  (intracellular)
   Genes: ES15_1801 or ES15_3202

9. acetyl-CoA:oxaloacetate C-acetyltransferase [(pro-S)-carboxymethyl-forming, ADP-phosphorylating], EC 2.3.3.8, 4.1.3.6
   CoA + citrate + ATP <-> acetyl-CoA(4-) + oxaloacetate + ADP + phosphate  (intracellular)
   Genes: ES15_2709 or ES15_0598 or ES15_0599 or ES15_0600

10. acetyl-CoA:enzyme N6-(dihydrolipoyl)lysine S-acetyltransferase, EC 2.3.1.12
   dihydrolipoylprotein + acetyl-CoA(4-) <-> CoA + [Dihydrolipoyllysine-residue acetyltransferase] S-acetyldihydrolipoyllysine  (intracellular)
   Genes: ES15_3207 or ES15_3206 or ES15_3208

11. pyruvate:ferredoxin 2-oxidoreductase (CoA-acetylating), EC 1.2.7.-, 1.2.7.1
   H(+) + CO(2) + reduced ferredoxin + acetyl-CoA(4-) <-> CoA + oxidized ferredoxin + pyruvate  (intracellular)
   Genes: ES15_1810 or ES15_2537 or ES15_3206 or ES15_3207 or ES15_3208 or ES15_1868

12. 2-oxoglutarate:ferredoxin oxidoreductase (decarboxylating), EC 1.2.7.3
   2 H(+) + CO(2) + 2 reduced ferredoxin + succinyl-CoA(5-) <-> CoA + 2 oxidized ferredoxin + 2-oxoglutarate  (intracellular)
   Genes: ES15_2703 or ES15_2704 or ES15_3206

13. Isocitrate:NAD+ oxidoreductase (decarboxylating), EC 1.1.1.286, 1.1.1.41
   NAD(+) + isocitrate(3-) <-> NADH(2-) + CO(2) + 2-oxoglutarate  (intracellular)
   Genes: ES15_2352

14. GTP:oxaloacetate carboxy-lyase (adding GTP;phosphoenolpyruvate-forming), EC 4.1.1.32
   H(+) + oxaloacetate + GTP <-> CO(2) + GDP(2-) + phosphoenolpyruvate  (intracellular)
   Genes: ES15_0266 or ES15_3728

15. ITP:oxaloacetate carboxy-lyase (adding ITP; phosphoenolpyruvate-forming), EC 4.1.1.32, 4.1.1.49
   H(+) + CO(2) + phosphoenolpyruvate + IDP <-> ITP(3-) + oxaloacetate  (intracellular)
   Genes: ES15_0266 or ES15_3728

16. Succinate:CoA ligase (IDP-forming), EC 6.2.1.4
   H(+) + phosphate + IDP + succinyl-CoA(5-) <-> CoA + succinate(2-) + ITP(3-)  (intracellular)
   Genes: ES15_2701 or ES15_2702

17. Succinate:CoA ligase (ADP-forming), EC 6.2.1.4, 6.2.1.5
   ADP + phosphate + succinyl-CoA(5-) <-> CoA + succinate(2-) + ATP  (intracellular)
   Genes: ES15_2701 or ES15_2702

18. Succinate:CoA ligase (GDP-forming), EC 6.2.1.4
   H(+) + CoA + succinate(2-) + GTP <-> GDP(2-) + phosphate + succinyl-CoA(5-)  (intracellular)
   Genes: ES15_2701 or ES15_2702

19. succinyl-CoA:enzyme N6-(dihydrolipoyl)lysine S-succinyltransferase, EC 2.3.1.61
   dihydrolipoylprotein + succinyl-CoA(5-) <-> CoA + [Dihydrolipoyllysine-residue succinyltransferase] S-succinyldihydrolipoyllysine  (intracellular)
   Genes: ES15_2703 or ES15_2704 or ES15_3206

20. Succinate:ubiquinone oxidoreductase, EC 1.3.5.1
   succinate(2-) + Ubiquinone <-> Ubiquinol + fumarate(2-)  (intracellular)
   Genes: ES15_0468 or ES15_0469 or ES15_0470 or ES15_0471 or ES15_2705 or ES15_2706 or ES15_2707 or ES15_2708

21. (S)-malate hydro-lyase (fumarate-forming), EC 4.2.1.2
   H2O + fumarate(2-) <-> (S)-malate  (intracellular)
   Genes: ES15_2118 or ES15_2119

22. (S)-malate:NAD+ oxidoreductase, EC 1.1.1.299, 1.1.1.37, 1.1.1.38
   H(+) + NADH(2-) + oxaloacetate <-> NAD(+) + (S)-malate  (intracellular)
   Genes: ES15_3571

23. enzyme N6-(dihydrolipoyl)lysine:NAD+ oxidoreductase, EC 1.8.1.4
   H(+) + NADH(2-) + Enzyme N6-(lipoyl)lysine <-> dihydrolipoylprotein + NAD(+)  (intracellular)
   Genes: ES15_3206 or ES15_2703 or ES15_2704 or ES15_3207 or ES15_3208

24. Isocitrate:NADP+ oxidoreductase, EC 1.1.1.42
   H(+) + oxalatosuccinate(3-) + NADPH <-> NADP(+) + isocitrate(3-)  (intracellular)
   Genes: ES15_2352

25. isocitrate hydro-lyase (cis-aconitate-forming), EC 4.2.1.3
   H2O + cis-aconitate(3-) <-> isocitrate(3-)  (intracellular)
   Genes: ES15_1801 or ES15_3202

Subsystem: Citrate cycle (TCA cycle)